Methylglyoxal Metabolism in Escherichia coli str. K-12 substr. MG1655
Subsystem of modelBMS (matthiaskoenig/cyfluxviz-toolbox), a genome-scale metabolic model of Escherichia coli str. K-12 substr. MG1655. It holds 8 reactions and 8 genes.

1. Aminoacetone:oxygen oxidoreductase(deaminating)(flavin-containing) (AACTOOR), EC 1.4.3.21, 1.4.3.4, 1.4.3.6
   H2O + O2 + Aminoacetone → Hydrogen peroxide + Methylglyoxal + Ammonium  (cytoplasm)

2. aldose reductase (methylglyoxal) (ALR2), EC 1.1.1, 1.1.1.-
   H+ + NADPH + Methylglyoxal → NADP+ + Acetol  (cytoplasm)
   Genes: (gpr [b3001]) or (dkgA [b3012]) or (yeaE [b1781]) or (dkgB [b0207])

3. glyoxalase III (GLYOX3), EC 4.2.1.130
   H2O + Methylglyoxal → H+ + D-Lactate  (cytoplasm)

4. D-Lactaldehyde:NAD+ 1-oxidoreductase (LALDO2x), EC 1.1.1.78, 1.1.1.79
   H+ + NADH + Methylglyoxal → NAD+ + D-Lactaldehyde  (cytoplasm)
   Genes: gldA [b3945]

5. lacaldehyde reductase (R-propane-1,2-diol forming) (LCARR), EC 1.1.1.77
   H+ + NADH + D-Lactaldehyde ⇌ (R)-Propane-1,2-diol + NAD+  (cytoplasm)

6. lactoylglutathione lyase (LGTHL), EC 4.4.1.5
   Methylglyoxal + Reduced glutathione → (R)-S-Lactoylglutathione  (cytoplasm)
   Genes: gloA [b1651]

7. hydroxyacylglutathione hydrolase (GLYOX), EC 3.1.2.6
   H2O + (R)-S-Lactoylglutathione → H+ + D-Lactate + Reduced glutathione  (cytoplasm)
   Genes: gloB [b0212]

8. methylglyoxal synthase (MGSA), EC 4.2.3.3
   Dihydroxyacetone phosphate → Phosphate + Methylglyoxal  (cytoplasm)
   Genes: mgsA [b0963]